A KEGG organism pathway
Organism: Rickettsia rickettsii Hlp#2 (Prokaryotes > Bacteria > Alphaproteobacteria > Rickettsia)
Projected from a reference pathway through KEGG orthologs, so not all of it need apply to this organism.

[Reaction sequence 1]
Step 1: Acetyl-[acyl-carrier protein] + Malonyl-[acyl-carrier protein] => Acetoacetyl-[acp]. Acetyl-[acyl-carrier protein] + Malonyl-[acyl-carrier protein] <=> Acetoacetyl-[acp] + CO2 + Acyl-carrier protein (R04355, EC 2.3.1.179). Catalysed by 3-oxoacyl-[acyl-carrier-protein] synthase II: RPK_06480.
Step 2: Acetoacetyl-[acp] <=> (3R)-3-Hydroxybutanoyl-[acyl-carrier protein]. (3R)-3-Hydroxybutanoyl-[acyl-carrier protein] + NADP+ <=> Acetoacetyl-[acp] + NADPH + H+ (R04533, EC 1.1.1.100). Catalysed by 3-oxoacyl-[acyl-carrier protein] reductase: fabG (RPK_06470).
Step 3: (3R)-3-Hydroxybutanoyl-[acyl-carrier protein] <=> But-2-enoyl-[acyl-carrier protein]. (3R)-3-Hydroxybutanoyl-[acyl-carrier protein] <=> But-2-enoyl-[acyl-carrier protein] + H2O (R04428, EC 4.2.1.59). Catalysed by 3-hydroxyacyl-[acyl-carrier-protein] dehydratase: fabZ (RPK_00040).
Step 4: But-2-enoyl-[acyl-carrier protein] <=> Butyryl-[acp]. Butyryl-[acp] + NAD+ <=> But-2-enoyl-[acyl-carrier protein] + NADH + H+ (R04429, EC 1.3.1.9). Catalysed by enoyl-[acyl-carrier protein] reductase I: RPK_03685. Alternatively: Butyryl-[acp] + NADP+ <=> But-2-enoyl-[acyl-carrier protein] + NADPH + H+ (R04430, EC 1.3.1.10). Catalysed by enoyl-[acyl-carrier protein] reductase I: RPK_03685.
Step 5: Butyryl-[acp] + Malonyl-[acyl-carrier protein] => 3-Oxohexanoyl-[acp]. Butyryl-[acp] + Malonyl-[acyl-carrier protein] <=> 3-Oxohexanoyl-[acp] + CO2 + Acyl-carrier protein (R04952, EC 2.3.1.179). Catalysed by 3-oxoacyl-[acyl-carrier-protein] synthase II: RPK_06480.
Step 6: 3-Oxohexanoyl-[acp] <=> (3R)-3-Hydroxyhexanoyl-[acyl-carrier protein]. (3R)-3-Hydroxyhexanoyl-[acyl-carrier protein] + NADP+ <=> 3-Oxohexanoyl-[acp] + NADPH + H+ (R04953, EC 1.1.1.100). Catalysed by 3-oxoacyl-[acyl-carrier protein] reductase: fabG.
Step 7: (3R)-3-Hydroxyhexanoyl-[acyl-carrier protein] <=> trans-Hex-2-enoyl-[acp]. (3R)-3-Hydroxyhexanoyl-[acyl-carrier protein] <=> trans-Hex-2-enoyl-[acp] + H2O (R04954, EC 4.2.1.59). Catalysed by 3-hydroxyacyl-[acyl-carrier-protein] dehydratase: fabZ.
Step 8: trans-Hex-2-enoyl-[acp] <=> Hexanoyl-[acp]. Hexanoyl-[acp] + NAD+ <=> trans-Hex-2-enoyl-[acp] + NADH + H+ (R04955, EC 1.3.1.9). Catalysed by enoyl-[acyl-carrier protein] reductase I: RPK_03685. Alternatively: Hexanoyl-[acp] + NADP+ <=> trans-Hex-2-enoyl-[acp] + NADPH + H+ (R04956, EC 1.3.1.10). Catalysed by enoyl-[acyl-carrier protein] reductase I: RPK_03685.
Step 9: Hexanoyl-[acp] + Malonyl-[acyl-carrier protein] => 3-Oxooctanoyl-[acp]. Hexanoyl-[acp] + Malonyl-[acyl-carrier protein] <=> 3-Oxooctanoyl-[acp] + CO2 + Acyl-carrier protein (R04957, EC 2.3.1.179). Catalysed by 3-oxoacyl-[acyl-carrier-protein] synthase II: RPK_06480.
Step 10: 3-Oxooctanoyl-[acp] <=> (3R)-3-Hydroxyoctanoyl-[acyl-carrier protein]. (3R)-3-Hydroxyoctanoyl-[acyl-carrier protein] + NADP+ <=> 3-Oxooctanoyl-[acp] + NADPH + H+ (R04536, EC 1.1.1.100). Catalysed by 3-oxoacyl-[acyl-carrier protein] reductase: fabG.
Step 11: (3R)-3-Hydroxyoctanoyl-[acyl-carrier protein] <=> trans-Oct-2-enoyl-[acp]. (3R)-3-Hydroxyoctanoyl-[acyl-carrier protein] <=> trans-Oct-2-enoyl-[acp] + H2O (R04537, EC 4.2.1.59). Catalysed by 3-hydroxyacyl-[acyl-carrier-protein] dehydratase: fabZ.
Step 12: trans-Oct-2-enoyl-[acp] <=> Octanoyl-[acp]. Octanoyl-[acp] + NAD+ <=> trans-Oct-2-enoyl-[acp] + NADH + H+ (R04958, EC 1.3.1.9). Catalysed by enoyl-[acyl-carrier protein] reductase I: RPK_03685. Alternatively: Octanoyl-[acp] + NADP+ <=> trans-Oct-2-enoyl-[acp] + NADPH + H+ (R04959, EC 1.3.1.10). Catalysed by enoyl-[acyl-carrier protein] reductase I: RPK_03685.
Step 13: Octanoyl-[acp] + Malonyl-[acyl-carrier protein] => 3-Oxodecanoyl-[acp]. Octanoyl-[acp] + Malonyl-[acyl-carrier protein] <=> 3-Oxodecanoyl-[acp] + CO2 + Acyl-carrier protein (R04960, EC 2.3.1.179). Catalysed by 3-oxoacyl-[acyl-carrier-protein] synthase II: RPK_06480.
Step 14: 3-Oxodecanoyl-[acp] <=> (3R)-3-Hydroxydecanoyl-[acyl-carrier protein]. (3R)-3-Hydroxydecanoyl-[acyl-carrier protein] + NADP+ <=> 3-Oxodecanoyl-[acp] + NADPH (R04534, EC 1.1.1.100). Catalysed by 3-oxoacyl-[acyl-carrier protein] reductase: fabG.
Step 15: (3R)-3-Hydroxydecanoyl-[acyl-carrier protein] <=> trans-Dec-2-enoyl-[acp]. (3R)-3-Hydroxydecanoyl-[acyl-carrier protein] <=> trans-Dec-2-enoyl-[acp] + H2O (R04535, EC 4.2.1.59). Catalysed by 3-hydroxyacyl-[acyl-carrier-protein] dehydratase: fabZ.
Step 16: trans-Dec-2-enoyl-[acp] <=> Decanoyl-[acp]. Decanoyl-[acp] + NAD+ <=> trans-Dec-2-enoyl-[acp] + NADH + H+ (R04961, EC 1.3.1.9). Catalysed by enoyl-[acyl-carrier protein] reductase I: RPK_03685. Alternatively: Decanoyl-[acp] + NADP+ <=> trans-Dec-2-enoyl-[acp] + NADPH + H+ (R04962, EC 1.3.1.10). Catalysed by enoyl-[acyl-carrier protein] reductase I: RPK_03685.
Step 17: Decanoyl-[acp] + Malonyl-[acyl-carrier protein] => 3-Oxododecanoyl-[acp]. Decanoyl-[acp] + Malonyl-[acyl-carrier protein] <=> 3-Oxododecanoyl-[acp] + CO2 + Acyl-carrier protein (R04963, EC 2.3.1.179). Catalysed by 3-oxoacyl-[acyl-carrier-protein] synthase II: RPK_06480.
Step 18: 3-Oxododecanoyl-[acp] <=> (3R)-3-Hydroxydodecanoyl-[acyl-carrier protein]. (3R)-3-Hydroxydodecanoyl-[acyl-carrier protein] + NADP+ <=> 3-Oxododecanoyl-[acp] + NADPH + H+ (R04964, EC 1.1.1.100). Catalysed by 3-oxoacyl-[acyl-carrier protein] reductase: fabG.
Step 19: (3R)-3-Hydroxydodecanoyl-[acyl-carrier protein] <=> trans-Dodec-2-enoyl-[acp]. (3R)-3-Hydroxydodecanoyl-[acyl-carrier protein] <=> trans-Dodec-2-enoyl-[acp] + H2O (R04965, EC 4.2.1.59). Catalysed by 3-hydroxyacyl-[acyl-carrier-protein] dehydratase: fabZ.
Step 20: trans-Dodec-2-enoyl-[acp] <=> Dodecanoyl-[acyl-carrier protein]. Dodecanoyl-[acyl-carrier protein] + NAD+ <=> trans-Dodec-2-enoyl-[acp] + NADH + H+ (R04724, EC 1.3.1.9). Catalysed by enoyl-[acyl-carrier protein] reductase I: RPK_03685. Alternatively: Dodecanoyl-[acyl-carrier protein] + NADP+ <=> trans-Dodec-2-enoyl-[acp] + NADPH + H+ (R04725, EC 1.3.1.10). Catalysed by enoyl-[acyl-carrier protein] reductase I: RPK_03685.
Step 21: Dodecanoyl-[acyl-carrier protein] + Malonyl-[acyl-carrier protein] => 3-Oxotetradecanoyl-[acp]. Dodecanoyl-[acyl-carrier protein] + Malonyl-[acyl-carrier protein] <=> 3-Oxotetradecanoyl-[acp] + CO2 + Acyl-carrier protein (R04726, EC 2.3.1.179). Catalysed by 3-oxoacyl-[acyl-carrier-protein] synthase II: RPK_06480.
Step 22: 3-Oxotetradecanoyl-[acp] <=> (3R)-3-Hydroxytetradecanoyl-[acyl-carrier protein]. (3R)-3-Hydroxytetradecanoyl-[acyl-carrier protein] + NADP+ <=> 3-Oxotetradecanoyl-[acp] + NADPH + H+ (R04566, EC 1.1.1.100). Catalysed by 3-oxoacyl-[acyl-carrier protein] reductase: fabG.
Step 23: (3R)-3-Hydroxytetradecanoyl-[acyl-carrier protein] <=> trans-Tetradec-2-enoyl-[acp]. (3R)-3-Hydroxytetradecanoyl-[acyl-carrier protein] <=> trans-Tetradec-2-enoyl-[acp] + H2O (R04568, EC 4.2.1.59). Catalysed by 3-hydroxyacyl-[acyl-carrier-protein] dehydratase: fabZ.
Step 24: trans-Tetradec-2-enoyl-[acp] <=> Tetradecanoyl-[acp]. Tetradecanoyl-[acp] + NAD+ <=> trans-Tetradec-2-enoyl-[acp] + NADH + H+ (R04966, EC 1.3.1.9). Catalysed by enoyl-[acyl-carrier protein] reductase I: RPK_03685. Alternatively: Tetradecanoyl-[acp] + NADP+ <=> trans-Tetradec-2-enoyl-[acp] + NADPH + H+ (R04967, EC 1.3.1.10). Catalysed by enoyl-[acyl-carrier protein] reductase I: RPK_03685.
Step 25: Tetradecanoyl-[acp] + Malonyl-[acyl-carrier protein] => 3-Oxohexadecanoyl-[acp]. Tetradecanoyl-[acp] + Malonyl-[acyl-carrier protein] <=> 3-Oxohexadecanoyl-[acp] + CO2 + Acyl-carrier protein (R04968, EC 2.3.1.179). Catalysed by 3-oxoacyl-[acyl-carrier-protein] synthase II: RPK_06480.
Step 26: 3-Oxohexadecanoyl-[acp] <=> (3R)-3-Hydroxypalmitoyl-[acyl-carrier protein]. (3R)-3-Hydroxypalmitoyl-[acyl-carrier protein] + NADP+ <=> 3-Oxohexadecanoyl-[acp] + NADPH + H+ (R04543, EC 1.1.1.100). Catalysed by 3-oxoacyl-[acyl-carrier protein] reductase: fabG.
Step 27: (3R)-3-Hydroxypalmitoyl-[acyl-carrier protein] <=> trans-Hexadec-2-enoyl-[acp]. (3R)-3-Hydroxypalmitoyl-[acyl-carrier protein] <=> trans-Hexadec-2-enoyl-[acp] + H2O (R04544, EC 4.2.1.59). Catalysed by 3-hydroxyacyl-[acyl-carrier-protein] dehydratase: fabZ.
Step 28: trans-Hexadec-2-enoyl-[acp] <=> Hexadecanoyl-[acp]. Hexadecanoyl-[acp] + NAD+ <=> trans-Hexadec-2-enoyl-[acp] + NADH + H+ (R04969, EC 1.3.1.9). Catalysed by enoyl-[acyl-carrier protein] reductase I: RPK_03685. Alternatively: Hexadecanoyl-[acp] + NADP+ <=> trans-Hexadec-2-enoyl-[acp] + NADPH + H+ (R04970, EC 1.3.1.10). Catalysed by enoyl-[acyl-carrier protein] reductase I: RPK_03685.

[Reaction sequence 2 (genes listed for only part of it)]
Step 1: Acetyl-CoA <=> Malonyl-CoA. Reaction R00742. No gene is listed for this step.
Step 2: Malonyl-CoA => Malonyl-[acyl-carrier protein]. Malonyl-CoA + Acyl-carrier protein <=> CoA + Malonyl-[acyl-carrier protein] (R01626, EC 2.3.1.39). Catalysed by [acyl-carrier-protein] S-malonyltransferase: RPK_06170.
Step 3: From the substrate of step 1: Acetyl-CoA => Acetyl-[acyl-carrier protein]. Reaction R01624. No gene is listed for this step.
Step 4: Acetyl-[acyl-carrier protein] + Malonyl-[acyl-carrier protein] => Acetoacetyl-[acp]. Reaction R04355 (RPK_06480), as in step 1 of reaction sequence 1.
Alternative to steps 3-4: Acetyl-CoA + Malonyl-[acyl-carrier protein] => Acetoacetyl-[acp]. Acetyl-CoA + Malonyl-[acyl-carrier protein] <=> Acetoacetyl-[acp] + CoA + CO2 (R10707, EC 2.3.1.180). Catalysed by 3-oxoacyl-[acyl-carrier-protein] synthase III: RPK_06540.

[Further reactions]
Acyl-[acyl-carrier protein] + Malonyl-[acyl-carrier protein] => 3-Oxoacyl-[acyl-carrier protein]. Acyl-[acyl-carrier protein] + Malonyl-[acyl-carrier protein] <=> 3-Oxoacyl-[acyl-carrier protein] + CO2 + Acyl-carrier protein (R02768, EC 2.3.1.179). Catalysed by 3-oxoacyl-[acyl-carrier-protein] synthase II: RPK_06480.
3-Oxoacyl-[acyl-carrier protein] <=> (3R)-3-Hydroxyacyl-[acyl-carrier protein]. (3R)-3-Hydroxyacyl-[acyl-carrier protein] + NADP+ <=> 3-Oxoacyl-[acyl-carrier protein] + NADPH + H+ (R02767, EC 1.1.1.100). Catalysed by 3-oxoacyl-[acyl-carrier protein] reductase: fabG.
(3R)-3-Hydroxyacyl-[acyl-carrier protein] <=> trans-2,3-Dehydroacyl-[acyl-carrier protein]. (3R)-3-Hydroxyacyl-[acyl-carrier protein] <=> trans-2,3-Dehydroacyl-[acyl-carrier protein] + H2O (R10208, EC 4.2.1.59). Catalysed by 3-hydroxyacyl-[acyl-carrier-protein] dehydratase: fabZ.
trans-2,3-Dehydroacyl-[acyl-carrier protein] <=> Acyl-[acyl-carrier protein]. Acyl-[acyl-carrier protein] + NAD+ <=> trans-2,3-Dehydroacyl-[acyl-carrier protein] + NADH + H+ (R01403, EC 1.3.1.9). Catalysed by enoyl-[acyl-carrier protein] reductase I: RPK_03685.
trans-2,3-Dehydroacyl-[acyl-carrier protein] <=> Acyl-[acyl-carrier protein]. Acyl-[acyl-carrier protein] + NADP+ <=> trans-2,3-Dehydroacyl-[acyl-carrier protein] + NADPH + H+ (R01404, EC 1.3.1.10). Catalysed by enoyl-[acyl-carrier protein] reductase I: RPK_03685.
Hexadecanoyl-[acp] + Malonyl-[acyl-carrier protein] => 3-Oxostearoyl-[acp]. Hexadecanoyl-[acp] + Malonyl-[acyl-carrier protein] <=> 3-Oxostearoyl-[acp] + Acyl-carrier protein + CO2 (R07762, EC 2.3.1.179). Catalysed by 3-oxoacyl-[acyl-carrier-protein] synthase II: RPK_06480.
3-Oxostearoyl-[acp] <=> (3R)-3-Hydroxyoctadecanoyl-[acyl-carrier protein]. 3-Oxostearoyl-[acp] + NADPH + H+ <=> (3R)-3-Hydroxyoctadecanoyl-[acyl-carrier protein] + NADP+ (R07763, EC 1.1.1.100). Catalysed by 3-oxoacyl-[acyl-carrier protein] reductase: fabG.
(3R)-3-Hydroxyoctadecanoyl-[acyl-carrier protein] <=> (2E)-Octadecenoyl-[acp]. (3R)-3-Hydroxyoctadecanoyl-[acyl-carrier protein] <=> (2E)-Octadecenoyl-[acp] + H2O (R07764, EC 2.3.1.-, 4.2.1.-). Catalysed by 3-hydroxyacyl-[acyl-carrier-protein] dehydratase: fabZ.
(2E)-Octadecenoyl-[acp] <=> Octadecanoyl-[acyl-carrier protein]. (2E)-Octadecenoyl-[acp] + NADH + H+ <=> Octadecanoyl-[acyl-carrier protein] + NAD+ (R07765, EC 1.3.1.9). Catalysed by enoyl-[acyl-carrier protein] reductase I: RPK_03685.

Name of this pathway: Fatty acid biosynthesis - Rickettsia rickettsii Hlp#2
KEGG pathway rrp00061
Class: Metabolism > Lipid metabolism

[Modules complete in this genome]
Fatty acid biosynthesis, elongation (M00083)
